De Novo Triacylglycerol Biosynthesis TG(22:0/20:0/22:2(13Z,16Z)) (PW154819)

Organism: Bos taurus
Category: Metabolic
Propagated by homology from PW020454

Description:
A triglyceride (TG, triacylglycerol, TAG, or triacylglyceride) is an ester derived from glycerol and three fatty acids. Triglycerides are the main constituents of body fat in humans and other animals, as well as vegetable fat. They are also present in the blood to enable the bidirectional transference of adipose fat and blood glucose from the liver, and are a major component of human skin oils. (Wikipedia) De novo biosynthesis of triglycerides is also known as the phosphatidic acid pathway, and it is mainly associated with the liver and adipose tissue. All membrane-localized enzymes are coloured dark green in the image. First, dihydroxyacetone phosphate (or glycerone phosphate) from glycolysis is used by the cytosolic enzyme glycerol-3-phosphate dehydrogenase [NAD(+)] to synthesize sn-glycerol 3-phosphate. Second, the mitochondrial outer membrane enzyme glycerol-3-phosphate acyltransferase esterifies an acyl-group to the sn-1 position of sn-glycerol 3-phosphate to form 1-acyl-sn-glycerol 3-phosphate (lysophosphatidic acid or LPA). The next three steps are localized to the endoplasmic reticulum membrane. The enzyme 1-acyl-sn-glycerol-3-phosphate acyltransferase converts LPA into phosphatidic acid (1,2-diacyl-sn-glycerol 3-phosphate) by esterifying an acyl-group to the sn-2 position of the glycerol backbone. Next, magnesium-dependent phosphatidate phosphatase catalyzes the conversion of phosphatidic acid into diacylglycerol. Last, the enzyme diacylglycerol O-acyltransferase synthesizes triacylglycerol from diacylglycerol and a fatty acyl-CoA.

Reactions among these elements:
1. Dihydroxyacetone phosphate + NADH => Glycerol 3-phosphate + NAD; catalysed by Glycerol-3-phosphate dehydrogenase [NAD(+)], cytoplasmic (GPD1)
2. Docosanoyl-CoA + Glycerol 3-phosphate => Coenzyme A + LysoPA(22:0/0:0); catalysed by Glycerol-3-phosphate acyltransferase (GNPAT)
3. LysoPA(22:0/0:0) + Eicosanoyl-CoA => Coenzyme A + PA(22:0/20:0); catalysed by 1-Acyl-sn-glycerol-3-phosphate acyltransferase
4. PA(22:0/20:0) + Water => DG(22:0/20:0/0:0) + Phosphate; catalysed by Phosphatidate phosphatase
5. DG(22:0/20:0/0:0) + Docosadienoyl-CoA => TG(22:0/20:0/22:2(13Z,16Z)) + Coenzyme A; catalysed by Diacylglycerol O-acyltransferase

Proteins:
Glycerol-3-phosphate dehydrogenase [NAD(+)], cytoplasmic (GPD1, Q5EA88)

Metabolites:
Coenzyme A; DG(22:0/20:0/0:0); Dihydroxyacetone phosphate; Docosadienoyl-CoA; Docosanoyl-CoA; Eicosanoyl-CoA; Glycerol 3-phosphate; Hydrogen Ion; LysoPA(22:0/0:0); NAD; NADH; PA(22:0/20:0); Phosphate; TG(22:0/20:0/22:2(13Z,16Z)); Water